# De Novo Triacylglycerol Biosynthesis TG(18:1(9Z)/20:5(5Z,8Z,11Z,14Z,17Z)/22:1(13Z)) (SMP0066573, PW067583)

Organism: Mus musculus
Category: Metabolic

## Description
A triglyceride (TG, triacylglycerol, TAG, or triacylglyceride) is an ester derived from glycerol and three fatty acids. Triglycerides are the main constituents of body fat in humans and other animals, as well as vegetable fat. They are also present in the blood to enable the bidirectional transference of adipose fat and blood glucose from the liver, and are a major component of human skin oils (Wikipedia). De novo biosynthesis of triglycerides is also known as the phosphatidic acid pathway, and it is mainly associated with the liver and adipose tissue. All membrane-localized enzymes are coloured dark green in the image. First, dihydroxyacetone phosphate (or glycerone phosphate) from glycolysis is used by the cytosolic enzyme glycerol-3-phosphate dehydrogenase [NAD(+)] to synthesize sn-glycerol 3-phosphate. Second, the mitochondrial outer membrane enzyme glycerol-3-phosphate acyltransferase esterifies an acyl-group to the sn-1 position of sn-glycerol 3-phosphate to form 1-acyl-sn-glycerol 3-phosphate (lysophosphatidic acid or LPA). The next three steps are localized to the endoplasmic reticulum membrane. The enzyme 1-acyl-sn-glycerol-3-phosphate acyltransferase converts LPA into phosphatidic acid (1,2-diacyl-sn-glycerol 3-phosphate) by esterifying an acyl-group to the sn-2 position of the glycerol backbone. Next, magnesium-dependent phosphatidate phosphatase catalyzes the conversion of phosphatidic acid into diacylglycerol. Last, the enzyme diacylglycerol O-acyltransferase synthesizes triacylglycerol from diacylglycerol and a fatty acyl-CoA.

## Steps
1. NADH + Dihydroxyacetone phosphate + Hydrogen Ion => NAD + Glycerol 3-phosphate; catalysed by Glycerol-3-phosphate dehydrogenase [NAD(+)], cytoplasmic (Gpd1)
2. Oleoyl-CoA + Glycerol 3-phosphate => Coenzyme A + LPA(18:1(9Z)/0:0); catalysed by Glycerol-3-phosphate acyltransferase 1, mitochondrial (Gpam)
3. Transport: LPA(18:1(9Z)/0:0) [Mitochondrial Outer Membrane] => LPA(18:1(9Z)/0:0) [Endoplasmic Reticulum Membrane]
4. Eicosapentaenoyl-CoA + LPA(18:1(9Z)/0:0) => Coenzyme A + PA(18:1(9Z)/20:5(5Z,8Z,11Z,14Z,17Z)); catalysed by 1-acyl-sn-glycerol-3-phosphate acyltransferase beta (Agpat2)
5. PA(18:1(9Z)/20:5(5Z,8Z,11Z,14Z,17Z)) + Water => DG(18:1(9Z)/20:5(5Z,8Z,11Z,14Z,17Z)/0:0) + Phosphate; catalysed by Phosphatidate phosphatase LPIN1 (Lpin1)
6. DG(18:1(9Z)/20:5(5Z,8Z,11Z,14Z,17Z)/0:0) + Erucoyl-CoA => TG(18:1(9Z)/20:5(5Z,8Z,11Z,14Z,17Z)/22:1(13Z)) + Coenzyme A; catalysed by Diacylglycerol O-acyltransferase 1 (Dgat1)

## Linked pathways
Glycolysis via Dihydroxyacetone phosphate

## Proteins
Diacylglycerol O-acyltransferase 1 (Dgat1, Q9Z2A7); Glycerol-3-phosphate acyltransferase 1, mitochondrial (Gpam, Q61586); Phosphatidate phosphatase LPIN1 (Lpin1, Q91ZP3); 1-acyl-sn-glycerol-3-phosphate acyltransferase beta (Agpat2, Q8K3K7); Glycerol-3-phosphate dehydrogenase [NAD(+)], cytoplasmic (Gpd1, P13707)

## Metabolites
Coenzyme A; DG(18:1(9Z)/20:5(5Z,8Z,11Z,14Z,17Z)/0:0); Dihydroxyacetone phosphate; Eicosapentaenoyl-CoA; Erucoyl-CoA; Glycerol 3-phosphate; Hydrogen Ion; LPA(18:1(9Z)/0:0); NAD; NADH; Oleoyl-CoA; PA(18:1(9Z)/20:5(5Z,8Z,11Z,14Z,17Z)); Phosphate; TG(18:1(9Z)/20:5(5Z,8Z,11Z,14Z,17Z)/22:1(13Z)); Water